Cardiolipin Biosynthesis CL(20:4(5Z,8Z,11Z,14Z)/20:4(5Z,8Z,11Z,14Z)/22:5(4Z,7Z,10Z,13Z,16Z)/18:1(9Z)) (SMP0072131, PW073147)

Organism: Mus musculus
Category: Metabolic

Description
Cardiolipin (CL) is an important component of the inner mitochondrial membrane where it constitutes about 20% of the total lipid composition. It is essential for the optimal function of numerous enzymes that are involved in mitochondrial energy metabolism (Wikipedia). Cardiolipin biosynthesis occurs mainly in the mitochondria, but there also exists an alternative synthesis route for CDP-diacylglycerol that takes place in the endoplasmic reticulum. This second route may supplement this pathway. All membrane-localized enzymes are coloured dark green in the image. First, dihydroxyacetone phosphate (or glycerone phosphate) from glycolysis is used by the cytosolic enzyme glycerol-3-phosphate dehydrogenase [NAD(+)] to synthesize sn-glycerol 3-phosphate. Second, the mitochondrial outer membrane enzyme glycerol-3-phosphate acyltransferase esterifies an acyl-group to the sn-1 position of sn-glycerol 3-phosphate to form 1-acyl-sn-glycerol 3-phosphate (lysophosphatidic acid or LPA). Third, the enzyme 1-acyl-sn-glycerol-3-phosphate acyltransferase converts LPA into phosphatidic acid (PA or 1,2-diacyl-sn-glycerol 3-phosphate) by esterifying an acyl-group to the sn-2 position of the glycerol backbone. PA is then transferred to the inner mitochondrial membrane to continue cardiolipin synthesis. Fourth, magnesium-dependent phosphatidate cytidylyltransferase catalyzes the conversion of PA into CDP-diacylglycerol. Fifth, CDP-diacylglycerol--glycerol-3-phosphate 3-phosphatidyltransferase synthesizes phosphatidylglycerophosphate (PGP). Sixth, phosphatidylglycerophosphatase and protein-tyrosine phosphatase dephosphorylates PGP to form phosphatidylglycerol (PG). Last, cardiolipin synthase catalyzes the synthesis of cardiolipin by transferring a phosphatidyl group from a second CDP-diacylglycerol to PG. It requires a divalent metal cation cofactor.

Proteins
Glycerol-3-phosphate acyltransferase 1, mitochondrial (Gpam, Q61586); Phosphatidylglycerophosphatase and protein-tyrosine phosphatase 1 (Ptpmt1, Q66GT5); CDP-diacylglycerol--glycerol-3-phosphate 3-phosphatidyltransferase, mitochondrial (Pgs1, Q8BHF7); Phosphatidate cytidylyltransferase 2 (Cds2, Q99L43); 1-acyl-sn-glycerol-3-phosphate acyltransferase epsilon (Agpat5, Q9D1E8); Cardiolipin synthase (CMP-forming) (Crls1, Q80ZM8); Glycerol-3-phosphate dehydrogenase [NAD(+)], cytoplasmic (Gpd1, P13707)

Metabolites
Arachidonyl-CoA; CDP-DG(20:4(5Z,8Z,11Z,14Z)/20:4(5Z,8Z,11Z,14Z)); CDP-DG(22:5(4Z,7Z,10Z,13Z,16Z)/18:1(9Z)); CL(20:4(5Z,8Z,11Z,14Z)/20:4(5Z,8Z,11Z,14Z)/22:5(4Z,7Z,10Z,13Z,16Z)/18:1(9Z)); Coenzyme A; Cytidine monophosphate; Cytidine triphosphate; Dihydroxyacetone phosphate; Glycerol 3-phosphate; Hydrogen Ion; LPA(20:4(5Z,8Z,11Z,14Z)/0:0); NAD; NADH; PA(20:4(5Z,8Z,11Z,14Z)/20:4(5Z,8Z,11Z,14Z)); PG(20:4(5Z,8Z,11Z,14Z)/20:4(5Z,8Z,11Z,14Z)); PGP(20:4(5Z,8Z,11Z,14Z)/20:4(5Z,8Z,11Z,14Z)); Phosphate; Pyrophosphate; Water

Steps
1. NADH + Dihydroxyacetone phosphate + Hydrogen Ion => NAD + Glycerol 3-phosphate; catalyst: Glycerol-3-phosphate dehydrogenase [NAD(+)], cytoplasmic (Gpd1)
2. Arachidonyl-CoA + Glycerol 3-phosphate => Coenzyme A + LPA(20:4(5Z,8Z,11Z,14Z)/0:0); catalyst: Glycerol-3-phosphate acyltransferase 1, mitochondrial (Gpam)
3. LPA(20:4(5Z,8Z,11Z,14Z)/0:0) + Arachidonyl-CoA => Coenzyme A + PA(20:4(5Z,8Z,11Z,14Z)/20:4(5Z,8Z,11Z,14Z)); catalyst: 1-acyl-sn-glycerol-3-phosphate acyltransferase epsilon (Agpat5)
4. Transport: PA(20:4(5Z,8Z,11Z,14Z)/20:4(5Z,8Z,11Z,14Z)) [Mitochondrial Outer Membrane] => PA(20:4(5Z,8Z,11Z,14Z)/20:4(5Z,8Z,11Z,14Z)) [Mitochondrial Inner Membrane]
5. Cytidine triphosphate + PA(20:4(5Z,8Z,11Z,14Z)/20:4(5Z,8Z,11Z,14Z)) => Pyrophosphate + CDP-DG(20:4(5Z,8Z,11Z,14Z)/20:4(5Z,8Z,11Z,14Z)); catalyst: Phosphatidate cytidylyltransferase 2 (Cds2); EC 2.7.7.41
6. CDP-DG(20:4(5Z,8Z,11Z,14Z)/20:4(5Z,8Z,11Z,14Z)) + Glycerol 3-phosphate => Cytidine monophosphate + PGP(20:4(5Z,8Z,11Z,14Z)/20:4(5Z,8Z,11Z,14Z)); catalyst: CDP-diacylglycerol--glycerol-3-phosphate 3-phosphatidyltransferase, mitochondrial (Pgs1); EC 2.7.8.5
7. Water + PGP(20:4(5Z,8Z,11Z,14Z)/20:4(5Z,8Z,11Z,14Z)) => Phosphate + PG(20:4(5Z,8Z,11Z,14Z)/20:4(5Z,8Z,11Z,14Z)); catalyst: Phosphatidylglycerophosphatase and protein-tyrosine phosphatase 1 (Ptpmt1)
8. CDP-DG(22:5(4Z,7Z,10Z,13Z,16Z)/18:1(9Z)) + PG(20:4(5Z,8Z,11Z,14Z)/20:4(5Z,8Z,11Z,14Z)) => Cytidine monophosphate + CL(20:4(5Z,8Z,11Z,14Z)/20:4(5Z,8Z,11Z,14Z)/22:5(4Z,7Z,10Z,13Z,16Z)/18:1(9Z)); catalyst: Cardiolipin synthase (CMP-forming) (Crls1)

Linked pathways
Glycolysis via Dihydroxyacetone phosphate